Gut microbiome atlas model msp_0045, a genome-scale metabolic model of Ruminococcus bromii 2 (metagenomic species pangenome msp_0045): subsystems with one or two reactions
The model file names no subsystems; reactions are grouped by the subsystem or pathway that their identifiers have in BiGG, VMH, KEGG or MetaCyc, so a group may be only a fragment of its pathway.

(aminomethyl)phosphonate degradation
1. Pyrophosphate phosphohydrolase (rxn00001), EC 3.6.1.1
   H2O + PPi -> 2 Phosphate + 2 H+  (cytosol)

nylon-6 oligomer degradation
1. N-(6-Aminohexanoyl)-6-aminohexanoate amidohydrolase (rxn00044), EC 3.5.1.46
   H2O + N-(6-Aminohexanoyl)-6-aminohexanoate <-> 2 Epsilcapramine  (cytosol)

pyruvate fermentation to acetate and lactate I
1. pyruvate:NAD+ 2-oxidoreductase (CoA-acetylating) (rxn00154), EC 1.2.4.1, 1.8.1.4, 2.3.1.12, 1.2.1.51
   NAD + CoA + Pyruvate -> NADH + CO2 + Acetyl-CoA  (cytosol)

superoxide radicals degradation
1. Superoxide:superoxide oxidoreductase (rxn00206), EC 1.15.1.1
   2 O2- -> O2 + H2O2  (cytosol)

Synthesis and degradation of ketone bodies
1. (S)-3-Hydroxy-3-methylglutaryl-CoA acetoacetate-lyase (rxn00991), EC 4.1.3.4
   HMG-CoA <-> Acetyl-CoA + Acetoacetate  (cytosol)
2. Succinyl-CoA:3-oxo-acid CoA-transferase (rxn00290), EC 2.8.3.5
   Succinyl-CoA + Acetoacetate <-> Succinate + Acetoacetyl-CoA  (cytosol)

superpathway of chorismate metabolism
1. GTP 7,8-8,9-dihydrolase (rxn00299), EC 3.5.4.16
   H2O + GTP -> Formate + H+ + 7,8-Dihydroneopterin 3'-triphosphate  (cytosol)

Lysine degradation
1. L-Lysine carboxy-lyase (rxn00322), EC 4.1.1.18
   L-Lysine + H+ -> CO2 + Cadaverine  (cytosol)
2. 5,10-Methylenetetrahydrofolate:glycine hydroxymethyltransferase (rxn02351), EC 2.1.2.1, 4.1.2.-
   Glycine + 4-Trimethylammoniobutanal <-> 3-Hydroxy-N6,N6,N6-trimethyl-L-lysine  (cytosol)

S-methyl-5-thio-alpha-D-ribose 1-phosphate degradation II
1. O-Acetyl-L-homoserine acetate-lyase (adding methanethiol) (rxn00453), EC 2.5.1.49, 4.2.99.10
   MTTL + O-Acetyl-L-homoserine -> Acetate + L-Methionine + H+  (cytosol)

beta-alanine biosynthesis II
1. Propanoate:CoA ligase (AMP-forming) (rxn00674), EC 6.2.1.17, 6.2.1.1
   ATP + CoA + H+ + Propionate -> PPi + AMP + Propionyl-CoA  (cytosol)

glycerol degradation V
1. Phosphoenolpyruvate:glycerone phosphotransferase (rxn00745), EC 2.7.1.121
   Phosphoenolpyruvate + Glycerone -> Pyruvate + Glycerone-phosphate  (cytosol)

Carbon fixation in photosynthetic organisms
1. D-Fructose 6-phosphate:D-glyceraldehyde-3-phosphate glycolaldehyde (rxn00785), EC 2.2.1.1
   D-fructose-6-phosphate + Glyceraldehyde3-phosphate <-> D-Xylulose5-phosphate + D-Erythrose4-phosphate  (cytosol)
2. Sedoheptulose 1,7-bisphosphate D-glyceraldehyde-3-phosphate-lyase (rxn01334), EC 4.1.2.13
   Sedoheptulose 1,7-bisphosphate <-> Glycerone-phosphate + D-Erythrose4-phosphate  (cytosol)

Fatty acid elongation
1. Acetyl-CoA:acetyl-CoA C-acetyltransferase (rxn00874), EC 2.3.1.9, 2.3.1.16
   CoA + 3-Oxohexanoyl-CoA -> Acetyl-CoA + Butyryl-CoA  (cytosol)

Inositol phosphate metabolism
1. myo-Inositol 1-phosphate phosphahydrolase (rxn00881), EC 3.1.3.25
   H2O + Inositol 1-phosphate -> Phosphate + H+ + L-Inositol  (cytosol)
2. myo-Inositol 4-phosphate phosphahydrolase (rxn00882), EC 3.1.3.25
   H2O + Inositol 4-phosphate -> Phosphate + H+ + L-Inositol  (cytosol)

superpathway of (Kdo)2-lipid A biosynthesis
1. D-Arabinose-5-phosphate ketol-isomerase (rxn01117), EC 5.3.1.13
   D-Arabinose5-phosphate <-> D-Ribulose5-phosphate  (cytosol)

succinoglycan biosynthesis
1. UDP galactose:undecaprenyl-phosphate galactose phosphotransferase (rxn01119), EC 2.7.8.6
   UDP-galactose + Undecaprenylphosphate <-> UMP + alpha-D-Galactosyl-diphosphoundecaprenol  (cytosol)

L-idonate degradation
1. D-Gluconate:NAD+ 5-oxidoreductase (rxn01276), EC 1.1.1.69
   NADH + H+ + 5-Dehydrogluconate -> NAD + GLCN  (cytosol)
2. D-Gluconate:NADP+ 5-oxidoreductase (rxn01278), EC 1.1.1.69
   NADPH + H+ + 5-Dehydrogluconate -> NADP + GLCN  (cytosol)

sedoheptulose bisphosphate bypass
1. ATP:Sedoheptulose 7-phosphate 1-phosphotransferase (rxn01343), EC 2.7.1.11
   ATP + Sedoheptulose7-phosphate -> ADP + Sedoheptulose 1,7-bisphosphate  (cytosol)

L-lysine biosynthesis I
1. L-Aspartate-4-semialdehyde hydro-lyase (adding pyruvate and (rxn01644), EC 4.2.1.52
   Pyruvate + L-Aspartate4-semialdehyde -> 2 H2O + H+ + Dihydrodipicolinate  (cytosol)

Tyrosine metabolism
1. 4-Hydroxyphenylacetate:CoA ligase (AMP-forming) (rxn01946), EC 6.2.1.30, 6.2.1.-
   ATP + CoA + H+ + 4-Hydroxyphenylacetate -> PPi + AMP + 4-Hydroxyphenylacetyl-CoA  (cytosol)
2. 3,4-Dihydroxyphenylethyleneglycol:NAD+ oxidoreductase (rxn03333), EC 1.1.1.1
   NADH + H+ + 3,4-Dihydroxymandelaldehyde -> NAD + 3,4-Dihydroxyphenylethyleneglycol  (cytosol)

Polyketide sugar unit biosynthesis
1. dTDP-4-amino-4,6-dideoxy-D-glucose:2-oxoglutarate aminotransferase (rxn01999), EC 2.6.1.33
   2-Oxoglutarate + dTDP-4-amino-4,6-dideoxy-D-glucose -> L-Glutamate + dTDP-4-oxo-6-deoxy-D-glucose  (cytosol)

Penicillin and cephalosporin biosynthesis
1. Cephalosporin-C acetylhdrolase (rxn02196), EC 3.1.1.41
   H2O + Cephalosporin C -> Acetate + H+ + Deacetylcephalosporin C  (cytosol)
2. Penicillin hydrolase (rxn07099), EC 3.5.2.6
   H2O + Penam -> H+ + Penicilloic acid  (cytosol)

methylglyoxal degradation VI
1. (R)-Propane-1,2-diol:NAD+ oxidoreductase (rxn02209), EC 1.1.1.77
   NADH + H+ + D-Lactaldehyde -> NAD + (R)-1,2-Propanediol  (cytosol)

superpathway of seleno-compound metabolism
1. O3-Acetyl-L-serine acetate-lyase (adding hydrogen sulfide) (rxn02571), EC 2.5.1.47
   O-Acetyl-L-serine + Selenide <-> Acetate + H+ + Selenocysteine  (cytosol)

Steroid hormone biosynthesis
1. Estrone 3-sulfate sulfohydrolase (rxn02798), EC 3.1.6.1
   H2O + Estrone 3-sulfate -> Sulfate + H+ + Estrone  (cytosol)

D-Arginine and D-ornithine metabolism
1. D-threo-2,4-diaminopentanoate:NADP+ oxidoreductase(phosphorylating) (rxn02931), EC 1.2.1.12, 1.4.1.12
   H2O + NADP + 2,4-Diaminopentanoate <-> NADPH + NH3 + H+ + 2-Amino-4-oxopentanoate  (cytosol)

Steroid biosynthesis
1. S-Adenosyl-L-methionine:zymosterol C-methyltransferase (rxn03063), EC 2.1.1.41
   S-Adenosyl-L-methionine + Zymosterol -> S-Adenosyl-homocysteine + H+ + Fecosterol  (cytosol)
2. rxn07312, EC 2.1.1.41
   S-Adenosyl-L-methionine + Cycloartenol -> S-Adenosyl-homocysteine + H+ + 24-Methylenecycloartanol  (cytosol)

enterobacterial common antigen biosynthesis
1. dTDP-4-amino-4,6-dideoxy-D-galactose:2-oxoglutarate aminotransferase (rxn03066), EC 2.6.1.59, 2.6.1.33
   2-Oxoglutarate + dTDP-4-amino-4,6-dideoxy-D-galactose -> L-Glutamate + dTDP-4-oxo-6-deoxy-D-glucose  (cytosol)
2. UDP-N-acetylglucosamine:undecaprenylphosphate N-acetylglucosamine -1-phosphate transferase (rxn08040), EC 2.7.8.33
   UDP-N-acetylglucosamine + Undecaprenylphosphate <-> UMP + Undecaprenyl diphospho N-acetyl-glucosamine  (cytosol)

lactose degradation II
1. 3-Ketolactose galactohydrolase (rxn03273), EC 3.2.1.23
   H2O + 3-Ketolactose -> beta-D-Glucose + 3-Keto-beta-D-galactose  (cytosol)

Phenylpropanoid biosynthesis
1. beta-D-Glucosyl-2-coumarinate glucohydrolase (rxn03402), EC 3.2.1.21
   H2O + beta-D-Glucosyl-2-coumarinate -> D-Glucose + 2-Coumarinate  (cytosol)

poly(ribitol phosphate) wall teichoic acid biosynthesis I (B. subtilis)
1. UDP-N-acetyl-D-mannosamine:N-acetyl-beta-D- (rxn03852), EC 2.4.1.187
   UDP-N-acetyl-D-mannosamine + Undecaprenyl diphospho N-acetyl-glucosamine <-> UDP + N-Acetyl-beta-D-mannosaminyl-1,4-N-acetyl-D- glucosaminyldiphosphoundecaprenol  (cytosol)

Isoflavonoid biosynthesis
1. vestitone:NADP+ oxidoreductase (rxn04417), EC 1.3.1.45
   NADPH + H+ + 2'-Hydroformononetin <-> NADP + Vestitone  (cytosol)

Biosynthesis of ansamycins
1. sedoheptulose-7-phosphate:D-glyceraldehyde-3-phosphate (rxn04443), EC 2.2.1.1
   ribose-5-phosphate + Aminofructose 6-phosphate -> Sedoheptulose7-phosphate + Iminoerythrose 4-phosphate  (cytosol)

Naphthalene degradation
1. alcohol:NAD+ oxidoreductase (rxn04726), EC 1.1.1.1
   NADH + H+ + 1-Naphthaldehyde -> NAD + 1-Naphthalenemethanol  (cytosol)
2. alcohol:NAD+ oxidoreductase (rxn04736), EC 1.1.1.1
   NADH + H+ + 2-Naphthaldehyde -> NAD + (2-Naphthyl)methanol  (cytosol)

Metabolism of xenobiotics by cytochrome P450
1. 1,2-Dihydronaphthalene-1,2-diol dehydrogenase (rxn04822), EC 1.3.1.20
   NADP + 1,2-Dihydronaphthalene-1,2-diol -> NADPH + H+ + 1,2-Naphthalenediol  (cytosol)

colanic acid building blocks biosynthesis
1. rxn04865, EC 1.1.1.271
   GDP-4-dehydro-D-rhamnose <-> GDP-4-keto-6-L-deoxygalactose  (cytosol)

adenosylcobalamin biosynthesis II (aerobic)
1. S-adenosyl-L-methionine:precorrin-1 C-methyltransferase (rxn05006), EC 2.1.1.107
   S-Adenosyl-homocysteine + H+ + Precorrin 2 -> S-Adenosyl-L-methionine + Precorrin 1  (cytosol)
2. S-adenosyl-L-methionine:uroporphyrinogen-III C-methyltransferase (rxn05005), EC 2.1.1.107
   S-Adenosyl-homocysteine + H+ + Precorrin 1 -> S-Adenosyl-L-methionine + UroporphyrinogenIII  (cytosol)

kojibiose degradation
1. 2-alpha-D-glucosyl-D-glucose:phosphate beta-D-glucosyltransferase (rxn05025), EC 2.4.1.230
   Phosphate + H+ + 2-alpha-D-Glucosyl-D-glucose <-> D-Glucose + beta-D-Glucose 1-phosphate  (cytosol)

long-chain fatty acid activation
1. fatty-acid--CoA ligase (tetradecanoate) (rxn05736), EC 6.2.1.3
   ATP + CoA + H+ + Myristic acid -> PPi + AMP + Myristoyl-CoA  (cytosol)

hydrogen oxidation II (aerobic, NAD)
1. Hydrogen:NAD+ oxidoreductase (rxn05887), EC 1.12.1.2
   NAD + H2 -> NADH + H+  (cytosol)

N-Glycan biosynthesis
1. GDPmannose:dolichyl-phosphate O-beta-D-mannosyltransferase (rxn05918), EC 2.4.1.83
   GDP-mannose + Dolichyl phosphate <-> GDP + Dolichyl phosphate D-mannose  (cytosol)

S-adenosyl-L-methionine cycle I
1. S-(5-deoxy-D-ribos-5-yl)-L-homocysteine homocysteine-lyase (rxn05958), EC 4.4.1.21
   S-Ribosylhomocysteine -> Homocysteine + 4-5-dihydroxy-2-3-pentanedione  (cytosol)

Ether lipid metabolism
1. Acetyl-CoA:1-alkyl-sn-glycero-3-phosphate 2-O-acetyltransferase (rxn06664), EC 2.3.1.51
   Acyl-CoA + 1-Alkyl-sn-glycero-3-phosphate -> CoA + 2-Acyl-1-alkyl-sn-glycero-3-phosphate  (cytosol)
2. rxn07262, EC 3.1.4.4
   H2O + H+ + Plasmenylethanolamine -> Aminoethanol + 2-Acyl-1-(1-alkenyl)-sn-glycero-3-phosphate  (cytosol)

Glycosphingolipid biosynthesis - ganglio series
1. N-Acetyl-D-galactosaminyl-(N-acetylneuraminyl)-D-galactosyl-D- (rxn06737), EC 3.2.1.52
   H2O + GM2 -> N-Acetyl-D-chondrosamine + GM3  (cytosol)

hydrogen oxidation III (anaerobic, NADP)
1. hydrogen:NADP+ oxidoreductase (rxn07200), EC 1.12.1.2
   NADP + H2 -> NADPH + H+  (cytosol)

UREA CYCLE
1. rxn07456, EC 6.3.5.5
   2 ATP + NH3 + H2CO3 -> 2 ADP + Phosphate + H+ + Carbamoylphosphate  (cytosol)

vancomycin resistance I
1. D-Ala-D-Ala dipeptidase (rxn07466), EC 3.4.13.22, 3.4.17.14
   H2O + Ala-Ala <-> 2 D-Alanine  (cytosol)

Ascorbate and aldarate metabolism
1. rxn07489, EC 3.1.3.-
   H2O + L-Galactose 1-phosphate -> Phosphate + H+ + L-Galactose  (cytosol)

Biosynthesis of unsaturated fatty acids
1. rxn07573, EC 1.1.1.-
   NADPH + H+ + 3-Oxostearoyl-CoA -> NADP + 3-Hydroxystearoyl-CoA  (cytosol)

Lipoic acid metabolism
1. octanoyl-[acp]:protein N6-octanoyltransferase (rxn07580), EC 2.3.1.181
   Octanoyl-ACP + Apoprotein -> H+ + ACP + Protein N6-(octanoyl)lysine  (cytosol)

superpathway of fatty acid biosynthesis II (plant)
1. enoyl-[acyl-carrier-protein] reductase (NADH) (n-C16:0) (rxn08392), EC 1.3.1.9
   NADH + H+ + (2E)-Hexadecenoyl-[acp] -> NAD + Palmitoyl-ACP  (cytosol)

superpathway of branched chain amino acid biosynthesis
1. ketol-acid reductoisomerase (2-Acetolactate) (rxn08764), EC 1.1.1.86
   NADPH + H+ + 2-Aceto-2-hydroxybutanoate -> NADP + 2,3-Dihydroxy-3-methylvalerate  (cytosol)

spermine and spermidine degradation I
1. Spermidine acetyltransferase (rxn09264), EC 2.3.1.57
   Acetyl-CoA + Spermidine -> CoA + H+ + N1-Acetylspermidine  (cytosol)

Xylene degradation
1. methylmalonate-semialdehyde dehydrogenase (propanol) (rxn09944), EC 1.2.1.27
   NAD + CoA + Propanal -> NADH + H+ + Propionyl-CoA  (cytosol)

superpathway of phospholipid biosynthesis I (bacteria)
1. stearoyl-glycerol-3-phosphate O-acyltransferase (rxn10204), EC 2.3.1.15
   Glycerol-3-phosphate + strcoa -> CoA + 1-octadecanoyl-sn-glycerol 3-phosphate  (cytosol)

sulfide oxidation III (persulfide dioxygenase)
1. S-sulfanylglutathione:oxygen oxidoreductase (rxn14050), EC 1.13.11.18
   H2O + O2 + S-Sulfanylglutathione -> GSH + Sulfite  (cytosol)

Chloroalkane and chloroalkene degradation
1. trans-3-Chloro-2-propene-1-ol:NAD+ oxidoreductase (rxn14054), EC 1.1.1.1
   NAD + trans-3-Chloro-2-propene-1-ol <-> NADH + H+ + 3-Chloroallyl aldehyde  (cytosol)
2. cis-3-Chloro-2-propene-1-ol:NAD+ oxidoreductase (rxn14089), EC 1.1.1.1
   NAD + cis-3-Chloro-2-propene-1-ol <-> NADH + H+ + cis-3-Chloroallyl aldehyde  (cytosol)

ketogluconate metabolism
1. 2-dehydro-L-idonate:NADP+ 5-oxidoreductase (rxn14063), EC 1.1.1.274
   NADP + L-Sorbosonate <-> NADPH + H+ + 2,5-diketo-D-gluconate  (cytosol)

ATP biosynthesis
1. ATP synthase (four protons for one ATP) (periplasm) (rxn08173), EC 3.6.3.14, 7.1.2.2
   ADP [cytosol] + Phosphate [cytosol] + 4 H+ [extracellularC] -> H2O [cytosol] + ATP [cytosol] + 3 H+ [cytosol]

L-leucine degradation I
1. 4-Methyl-2-oxopentanoate:NAD+ oxidoreductase (rxn01207_1), EC 1.2.1.25
   ADP + Phosphate + Isovaleryl-CoA -> ATP + CoA + Isovaleric acid  (cytosol)